4-hydroxyphenylpyruvate biosynthesis in an organism or community that the file does not name
Subsystem of CG (cumbof/muODE), a genome-scale metabolic model of an organism or community that the file does not name. It holds 12 reactions and 3 genes.

reaction | equation | compartment | EC | gene rule | PMID
rxn11208_c0: methionine aminotransferase | L-Tyrosine + 4-methylthio 2-oxobutyrate ⇌ L-Methionine + p-hydroxyphenylpyruvate | cytosol | 2.6.1.1, 2.6.1.57, 2.6.1.5, 2.6.1.27 | CP102272_1_1540 or CP102272_1_2617 or CP102272_1_4883 | -
rxn05108_c0: 2-keto-4-methylthiobutyrate transamination | L-Glutamate + 4-methylthio 2-oxobutyrate ⇌ 2-Oxoglutarate + L-Methionine | cytosol | 2.6.1.1, 2.6.1.57, 2.6.1.27 | CP102272_1_1540 or CP102272_1_2617 or CP102272_1_4883 | -
rxn00260_c0: L-Aspartate:2-oxoglutarate aminotransferase | 2-Oxoglutarate + L-Aspartate ⇌ L-Glutamate + Oxaloacetate | cytosol | 2.6.1.1, 2.6.1.57, 2.6.1.27 | CP102272_1_1540 or CP102272_1_2617 or CP102272_1_4883 | -
rxn00483_c0: L-Tryptophan:2-oxoglutarate aminotransferase | 2-Oxoglutarate + L-Tryptophan ⇌ L-Glutamate + Indolepyruvate | cytosol | 2.6.1.1, 2.6.1.57, 2.6.1.27 | CP102272_1_1540 or CP102272_1_2617 or CP102272_1_4883 | -
rxn00493_c0: L-Phenylalanine:2-oxoglutarate aminotransferase | 2-Oxoglutarate + L-Phenylalanine ⇌ L-Glutamate + Phenylpyruvate | cytosol | 2.6.1.1, 2.6.1.57, 2.6.1.27 | CP102272_1_1540 or CP102272_1_2617 or CP102272_1_4883 | -
rxn00527_c0: L-Tyrosine:2-oxoglutarate aminotransferase | 2-Oxoglutarate + L-Tyrosine ⇌ L-Glutamate + p-hydroxyphenylpyruvate | cytosol | 2.6.1.1, 2.6.1.57, 2.6.1.27 | CP102272_1_1540 or CP102272_1_2617 or CP102272_1_4883 | -
rxn00647_c0: L-Cysteine:2-oxoglutarate aminotransferase | 2-Oxoglutarate + L-Cysteine ⇌ L-Glutamate + Mercaptopyruvate | cytosol | 2.6.1.1, 2.6.1.57, 2.6.1.27 | CP102272_1_1540 or CP102272_1_2617 or CP102272_1_4883 | -
rxn01757_c0: L-Cysteate:2-oxoglutarate aminotransferase | 2-Oxoglutarate + L-Cysteate ⇌ L-Glutamate + 3-Sulfopyruvate | cytosol | 2.6.1.1, 2.6.1.57, 2.6.1.27 | CP102272_1_1540 or CP102272_1_2617 or CP102272_1_4883 | -
rxn01906_c0: 3-Sulfino-L-alanine:2-oxoglutarate aminotransferase | 2-Oxoglutarate + 3-Sulfinoalanine ⇌ L-Glutamate + 3-Sulfinopyruvate | cytosol | 2.6.1.1, 2.6.1.57, 2.6.1.27 | CP102272_1_1540 or CP102272_1_2617 or CP102272_1_4883 | -
rxn01947_c0: 5-Hydroxy-L-tryptophan:2-oxoglutarate aminotransferase | 2-Oxoglutarate + 5-Hydroxy-L-tryptophan ⇌ L-Glutamate + 5-Hydroxyindolepyruvate | cytosol | 2.6.1.1, 2.6.1.57, 2.6.1.27 | CP102272_1_1540 or CP102272_1_2617 or CP102272_1_4883 | -
rxn15507_c0: L-erythro-4-Hydroxyglutamate:2-oxoglutarate aminotransferase | 2-Oxoglutarate + (2S,4R)-2-amino-4-hydroxypentanedioate ⇌ L-Glutamate + (2R)-2-hydroxy-4-oxopentanedioate | cytosol | 2.6.1.1, 2.6.1.57, 2.6.1.27 | CP102272_1_1540 or CP102272_1_2617 or CP102272_1_4883 | -
rxn01270_c0: L-arogenate:2-oxoglutarate aminotransferase | Oxaloacetate + Pretyrosine ⇌ L-Aspartate + Prephenate | cytosol | 2.6.1.1, 2.6.1.57, 2.6.1.27 | CP102272_1_1540 or CP102272_1_2617 or CP102272_1_4883 | -

Genes: CP102272_1_1540, CP102272_1_2617, CP102272_1_4883